One subsystem of ZS_bin_23_pep (JianfengLiu1/Biohydrogen_GEMs_iMeta), a genome-scale metabolic model of an organism or community that the file does not name: 19 reactions and 17 genes.
The model file names no subsystems; reactions are grouped by the subsystem or pathway that their identifiers have in BiGG, VMH, KEGG or MetaCyc, so a group may be only a fragment of its pathway.

1. Glucose 6 phosphate isomerase, EC 5.3.1.9
   Beta D glucose 6 phosphate <=> D-Fructose 6-phosphate  (cytosol)
   Genes: ZS_bin_23_GM001418
   KEGG R03321; MetaNetX MNXR99910

2. Glucose-6-phosphate isomerase, EC 5.3.1.9
   D-Glucose 6-phosphate <=> D-Fructose 6-phosphate  (cytosol)
   Genes: ZS_bin_23_GM001418
   MetaNetX MNXR102535

3. Glucose-6-phosphateisomerase,glycosome
   Alpha-D-glucose 6 phosphate <=> D-Fructose 6-phosphate  (cytosol)
   Genes: ZS_bin_23_GM001418

4. Fructose 6-phosphate aldolase, EC 4.1.2
   D-Fructose 6-phosphate <=> Dihydroxyacetone + Glyceraldehyde 3-phosphate  (cytosol)
   Rhea http://identifiers.org/rhea/28002,http://identifiers.org/rhea/28003,http://identifiers.org/rhea/28004,http://identifiers.org/rhea/28005

5. Glyceraldehyde-3-phosphate dehydrogenase, EC 1.2.1.12, 1.2.1.59
   Glyceraldehyde 3-phosphate + Nicotinamide adenine dinucleotide + Phosphate <=> 3-Phospho-D-glyceroyl phosphate + H+ + Nicotinamide adenine dinucleotide - reduced  (cytosol)
   Genes: ZS_bin_23_GM001184
   Rhea 10300, 10301; KEGG R01061; MetaNetX MNXR100040

6. Glyceraldehyde-3-phosphate dehydrogenase (NAD(P)+) (phosphorylating), EC 1.2.1.13, 1.2.1.59
   3-Phospho-D-glyceroyl phosphate + H+ + Nicotinamide adenine dinucleotide phosphate - reduced => Glyceraldehyde 3-phosphate + Nicotinamide adenine dinucleotide phosphate + Phosphate  (cytosol)
   Genes: ZS_bin_23_GM001184
   Rhea 10296, 10297; KEGG R01063; MetaNetX MNXR100041

7. Triose-phosphate isomerase, EC 5.3.1.1
   Dihydroxyacetone phosphate <=> Glyceraldehyde 3-phosphate  (cytosol)
   Genes: ZS_bin_23_GM000549 or ZS_bin_23_GM000550
   Rhea 18585, 18586; KEGG R01015; MetaNetX MNXR104918

8. Phosphoglycerate kinase, EC 2.7.2.3
   3-Phospho-D-glycerate + ATP <=> 3-Phospho-D-glyceroyl phosphate + ADP  (cytosol)
   Genes: ZS_bin_23_GM000549
   Rhea 14801, 14802; KEGG R01512; MetaNetX MNXR102538

9. Aldose 1-epimerase (glucose)
   D-Glucose (glc__bD_c) <=> D-Glucose (glc__D_c)  (cytosol)
   Genes: ZS_bin_23_GM000194
   MetaNetX MNXR138465

10. GalMr_2
   Alpha D-glucose <=> D-Glucose  (cytosol)
   Genes: ZS_bin_23_GM001056

11. Hexokinase (D-glucose:ATP), EC 2.7.1.1, 2.7.1.2
   ATP + D-Glucose => ADP + D-Glucose 6-phosphate + H+  (cytosol)
   Genes: ZS_bin_23_GM000009 or ZS_bin_23_GM000664 or ZS_bin_23_GM001299
   Rhea 17825, 17826; KEGG R00299; MetaNetX MNXR100612

12. Glucose-1-phosphate adenylyltransferase, EC 2.7.7.27
   ATP + D-Glucose 1-phosphate + H+ => ADPglucose + Diphosphate  (cytosol)
   Genes: ZS_bin_23_GM000041
   Rhea 12120, 12121; KEGG R00948; MetaNetX MNXR100243

13. Glucokinase/hexokinase (glc-A)
   ATP + Alpha D-glucose => ADP + Alpha-D-glucose 6 phosphate + H+  (cytosol)
   Genes: ZS_bin_23_GM000664

14. Phosphoglucomutase, EC 5.4.2.2, 5.4.2.5
   D-Glucose 1-phosphate <=> Alpha-D-glucose 6 phosphate  (cytosol)
   Genes: ZS_bin_23_GM000301 or ZS_bin_23_GM000585
   Rhea 23536, 23537; KEGG R00959; MetaNetX MNXR102528

15. Phosphoenolpyruvate carboxykinase (GTP), EC 4.1.1.32
   GTP + Oxaloacetate => CO2 + GDP + Phosphoenolpyruvate  (cytosol)
   Genes: ZS_bin_23_GM000953
   Rhea 10388, 10389; KEGG R00431; MetaNetX MNXR102487

16. Phosphoglycerate mutase, EC 5.4.2.1, 5.4.2.11, 5.4.2.12
   D-Glycerate 2-phosphate <=> 3-Phospho-D-glycerate  (cytosol)
   Genes: ZS_bin_23_GM000551
   Rhea 15901, 15902; KEGG R01518; MetaNetX MNXR102547

17. Pyruvate-ferredoxin oxidoreductase, EC 1.2.7.1, 1.2.7.11
   Coenzyme A + 2 Oxidized ferredoxin + Pyruvate => Acetyl-CoA + CO2 + 2 Reduced ferredoxin + H+  (cytosol)
   Genes: ZS_bin_23_GM000118 and ZS_bin_23_GM001409
   KEGG R01196; MetaNetX MNXR103066

18. 1,4-alpha-glucan branching enzyme (glycogen -> bglycogen), EC 2.4.1.18
   Glycogen C6H10O5 => Branching glycogen  (cytosol)
   Genes: ZS_bin_23_GM000880
   MetaNetX MNXR100155

19. Glycogen debranching enzyme (bglycogen -> glycogen), EC 2.4.1.18
   Branching glycogen => Glycogen C6H10O5  (cytosol)
   MetaNetX MNXR100155

Subsystem: Glycolysis / Gluconeogenesis